Murein Biosynthesis in Clostridium butyricum KNU L09
Subsystem of EMBL GEMs Clostridium butyricum KNU L09, a genome-scale metabolic model of Clostridium butyricum KNU L09. It holds 7 reactions and 3 genes.
The model file names no subsystems; reactions are grouped by the subsystem or pathway that their identifiers have in BiGG, VMH, KEGG or MetaCyc, so a group may be only a fragment of its pathway.

1. Murein D,D-carboxypeptidase (murein5p3p) (periplasm) (MDDCP5pp), EC 3.4.16.4
   H2O + Two linked disacharide pentapeptide and tripeptide murein units (uncrosslinked, middle of chain) -> D-Alanine + Two linked disacharide tetrapeptide and tripeptide murein units (uncrosslinked, middle of chain)  (periplasm)
   Genes: WP_058141886.1

2. Murein polymerizing transglycosylase (MPTG)
   2 Undecaprenyl-diphospho-N-acetylmuramoyl-(N-acetylglucosamine)-L-ala-D-glu-meso-2,6-diaminopimeloyl-D-ala-D-ala [cytosol] -> 2 H+ [cytosol] + 2 Undecaprenyl diphosphate [cytosol] + Two linked disacharide pentapeptide murein units (uncrosslinked, middle of chain) [periplasm]
   Genes: WP_046057629.1

3. Murein crosslinking transpeptidase 1A:(A2pm->D-ala) (periplasm) (MCTP1App)
   Two linked disacharide pentapeptide murein units (uncrosslinked, middle of chain) -> D-Alanine + Two disacharide linked murein units, pentapeptide crosslinked tetrapeptide (A2pm->D-ala) (middle of chain)  (periplasm)
   Genes: WP_046057737.1

4. Murein D,D-carboxypeptidase (murein5px4p) (periplasm) (MDDCP1pp), EC 3.4.16.4
   H2O + Two disacharide linked murein units, pentapeptide crosslinked tetrapeptide (A2pm->D-ala) (middle of chain) -> D-Alanine + Two disacharide linked murein units, tetrapeptide corsslinked tetrapeptide (A2pm->D-ala) (middle of chain)  (periplasm)
   Genes: WP_058141886.1

5. Murein crosslinking transpeptidase 1B:(A2pm->A2pm) (periplasm) (MCTP1Bpp)
   Two linked disacharide pentapeptide murein units (uncrosslinked, middle of chain) -> D-Alanyl-D-alanine + Two disacharide linked murein units, pentapeptide corsslinked tripeptide (A2pm->A2pm) (middle of chain)  (periplasm)
   Genes: WP_046057737.1

6. Murein D,D-carboxypeptidase (murein5p5p) (periplasm) (MDDCP3pp), EC 3.4.16.4
   H2O + Two linked disacharide pentapeptide murein units (uncrosslinked, middle of chain) -> D-Alanine + Two linked disacharide pentapeptide and tetrapeptide murein units (uncrosslinked, middle of chain)  (periplasm)
   Genes: WP_058141886.1

7. Murein D,D-carboxypeptidase (murein5p4p) (periplasm) (MDDCP4pp), EC 3.4.16.4
   H2O + Two linked disacharide pentapeptide and tetrapeptide murein units (uncrosslinked, middle of chain) -> D-Alanine + Two linked disacharide tetrapeptide murein units (uncrosslinked, middle of chain)  (periplasm)
   Genes: WP_058141886.1

Genes: WP_046057737.1, WP_058141886.1, WP_046057629.1